Transport, Outer Membrane Porin in an organism or community that the file does not name (part 2 of 2)
Subsystem of SRR9275310.asm1 (Gibbons-Lab/2021_microbiome_course_data), a genome-scale metabolic model of an organism or community that the file does not name. It holds 278 reactions and 8 genes.
The model file names no subsystems; reactions are grouped by the subsystem or pathway that their identifiers have in BiGG, VMH, KEGG or MetaCyc, so a group may be only a fragment of its pathway.

138. L-glutamate transport via diffusion (extracellular to periplasm)
   L-Glutamate [extracellular space] <-> L-Glutamate [periplasm]
   Genes: k141_1586_1 or k141_614_1

139. Glyceraldehyde transport via diffusion (extracellular to periplasm)
   D-Glyceraldehyde [extracellular space] <-> D-Glyceraldehyde [periplasm]
   Genes: k141_1586_1 or k141_614_1

140. Glycine betaine transport via diffusion (extracellular to periplasm)
   Glycine betaine [extracellular space] <-> Glycine betaine [periplasm]
   Genes: k141_1586_1 or k141_614_1

141. Glycerol-2-phosphate transport via diffusion (extracellular to periplasm)
   Glycerol 2-phosphate [extracellular space] <-> Glycerol 2-phosphate [periplasm]
   Genes: k141_1586_1 or k141_614_1

142. Glycerol-3-phosphate transport via diffusion (extracellular to periplasm)
   Glycerol 3-phosphate [extracellular space] <-> Glycerol 3-phosphate [periplasm]
   Genes: k141_1586_1 or k141_614_1

143. D-glycerate transport via diffusion (extracellular to periplasm)
   (R)-Glycerate [extracellular space] <-> (R)-Glycerate [periplasm]
   Genes: k141_1586_1 or k141_614_1

144. Glycolate transport via diffusion (extracellular to periplasm)
   Glycolate [extracellular space] <-> Glycolate [periplasm]
   Genes: k141_1586_1 or k141_614_1

145. Glycerol transport via diffusion (extracellular to periplasm)
   Glycerol [extracellular space] <-> Glycerol [periplasm]
   Genes: k141_1586_1 or k141_23_1 or k141_614_1

146. Glycine transport via diffusion (extracellular to periplasm)
   Glycine [extracellular space] <-> Glycine [periplasm]
   Genes: k141_1586_1 or k141_614_1

147. GMP transport via diffusion (extracellular to periplasm)
   GMP [extracellular space] <-> GMP [periplasm]
   Genes: k141_1586_1 or k141_614_1

148. Guanosine transport via diffusion (extracellular to periplasm)
   Guanosine [extracellular space] <-> Guanosine [periplasm]
   Genes: k141_1586_1 or k141_614_1

149. Glutathione transport via diffusion (extracellular to periplasm)
   Reduced glutathione [extracellular space] <-> Reduced glutathione [periplasm]
   Genes: k141_1586_1 or k141_614_1

150. GTP transport via diffusion (extracellular to periplasm)
   GTP [extracellular space] <-> GTP [periplasm]
   Genes: k141_1586_1 or k141_614_1

151. Hydrogen peroxide transport via diffusion (external)
   Hydrogen peroxide [extracellular space] <-> Hydrogen peroxide [periplasm]
   Genes: k141_1586_1 or k141_614_1 (can also be spontaneous)

152. H2O transport via diffusion (extracellular to periplasm)
   H2O [extracellular space] <-> H2O [periplasm]
   Genes: k141_1586_1 or k141_23_1 or k141_614_1 (can also be spontaneous)

153. H2s transport via diffusion (extracellular to periplasm)
   Hydrogen sulfide [extracellular space] <-> Hydrogen sulfide [periplasm]
   Genes: k141_1586_1 or k141_614_1

154. Hydrogen transport via diffusion (extracellular to periplasm)
   Hydrogen [extracellular space] <-> Hydrogen [periplasm]
   Genes: k141_1586_1 or k141_23_1 or k141_614_1 or (k141_2003_11 and k141_2003_9)

155. 3-hydroxycinnamic acid transport via diffusion (extracellular to periplasm)
   3-hydroxycinnamic acid [extracellular space] <-> 3-hydroxycinnamic acid [periplasm]
   Genes: k141_1586_1 or k141_614_1

156. Mercury (Hg+2) transport via diffusion (extracellular to periplasm)
   Mercury charged 2 [extracellular space] <-> Mercury charged 2 [periplasm]
   Genes: k141_1586_1 or k141_614_1

157. L-histidine transport via diffusion (extracellular to periplasm)
   L-Histidine [extracellular space] <-> L-Histidine [periplasm]
   Genes: k141_1586_1 or k141_614_1

158. L-homoserine transport via diffusion (extracellular to periplasm)
   L-Homoserine [extracellular space] <-> L-Homoserine [periplasm]
   Genes: k141_1586_1 or k141_614_1

159. 3-(3-hydroxyphenyl)propionate transport via diffusion (extracellular to periplasm)
   3-(3-hydroxy-phenyl)propionate [extracellular space] <-> 3-(3-hydroxy-phenyl)propionate [periplasm]
   Genes: k141_1586_1 or k141_614_1

160. Hexanoate transport via diffusion (extracellular to periplasm)
   Hexanoate (n-C6:0) [extracellular space] <-> Hexanoate (n-C6:0) [periplasm]
   Genes: k141_1586_1 or k141_614_1

161. Hypoxanthine transport via diffusion (extracellular to periplasm)
   Hypoxanthine [extracellular space] <-> Hypoxanthine [periplasm]
   Genes: k141_1586_1 or k141_23_1 or k141_614_1

162. Proton transport via diffusion (extracellular to periplasm)
   H+ [extracellular space] <-> H+ [periplasm]
   Genes: k141_1586_1 or k141_23_1 or k141_614_1

163. Citrate transport via diffusion extracellular to periplasm
   Isocitrate [extracellular space] <-> Isocitrate [periplasm]
   Genes: k141_1586_1 or k141_614_1

164. L-idonate transport via diffusion (extracellular to periplasm)
   L-Idonate [extracellular space] <-> L-Idonate [periplasm]
   Genes: k141_1586_1 or k141_614_1

165. L-isoleucine transport via diffusion (extracellular to periplasm)
   L-Isoleucine [extracellular space] <-> L-Isoleucine [periplasm]
   Genes: k141_1586_1 or k141_23_1 or k141_614_1

166. IMP transport via diffusion (extracellular to periplasm)
   IMP [extracellular space] <-> IMP [periplasm]
   Genes: k141_1586_1 or k141_614_1

167. Indole transport via diffusion (extracellular to periplasm)
   Indole [extracellular space] <-> Indole [periplasm]
   Genes: k141_1586_1 or k141_614_1

168. Inositol transport via diffusion (extracellular to periplasm)
   Myo-Inositol [extracellular space] <-> Myo-Inositol [periplasm]
   Genes: k141_1586_1 or k141_614_1

169. Isethionate transport via diffusion (extracellular to periplasm)
   Isethionic acid [extracellular space] <-> Isethionic acid [periplasm]
   Genes: k141_1586_1 or k141_23_1 or k141_614_1

170. Potassium transport via diffusion (extracellular to periplasm)
   Potassium [extracellular space] <-> Potassium [periplasm]
   Genes: k141_1586_1 or k141_23_1 or k141_614_1

171. L-alanyl-D-glutamate transport via diffusion (extracellular to periplasm)
   L-alanine-D-glutamate [extracellular space] <-> L-alanine-D-glutamate [periplasm]
   Genes: k141_1586_1 or k141_614_1

172. L-alanyl-L-glutamate transport via diffusion (extracellular to periplasm)
   L-alanine-L-glutamate [extracellular space] <-> L-alanine-L-glutamate [periplasm]
   Genes: k141_1586_1 or k141_614_1

173. Lactose transport via diffusion (extracellular to periplasm)
   Lactose [extracellular space] <-> Lactose [periplasm]
   Genes: k141_1586_1 or k141_614_1

174. L-leucine transport via diffusion (extracellular to periplasm)
   L-Leucine [extracellular space] <-> L-Leucine [periplasm]
   Genes: k141_1586_1 or k141_23_1 or k141_614_1

175. Lipoate transport via diffusion (extracellular to periplasm)
   Lipoate [extracellular space] <-> Lipoate [periplasm]
   Genes: k141_1586_1 or k141_614_1

176. L-lysine transport via diffusion (extracellular to periplasm)
   L-Lysine [extracellular space] <-> L-Lysine [periplasm]
   Genes: k141_1586_1 or k141_23_1 or k141_614_1

177. L-Lyxose transport via diffusion (extracellular to periplasm)
   L-Lyxose [extracellular space] <-> L-Lyxose [periplasm]
   Genes: k141_1586_1 or k141_614_1

178. L-lactate transport via diffusion (extracellular to periplasm)
   L-Lactate [extracellular space] <-> L-Lactate [periplasm]
   Genes: k141_1586_1 or k141_614_1

179. D-Malate transport via diffusion (extracellular to periplasm)
   D-Malate [extracellular space] <-> D-Malate [periplasm]
   Genes: k141_1586_1 or k141_614_1

180. Malate transport via diffusion (extracellular to periplasm)
   L-Malate [extracellular space] <-> L-Malate [periplasm]
   Genes: k141_1586_1 or k141_614_1

181. Mannose 6-phosphate transport via diffusion (extracellular to periplasm)
   D-Mannose 6-phosphate [extracellular space] <-> D-Mannose 6-phosphate [periplasm]
   Genes: k141_1586_1 or k141_614_1

182. 2-O-alpha-mannosyl-D-glycerate transport via diffusion (extracellular to periplasm)
   2(alpha-D-Mannosyl)-D-glycerate [extracellular space] <-> 2(alpha-D-Mannosyl)-D-glycerate [periplasm]
   Genes: k141_1586_1 or k141_614_1

183. D-mannose transport via diffusion (extracellular to periplasm)
   D-Mannose [extracellular space] <-> D-Mannose [periplasm]
   Genes: k141_1586_1 or k141_614_1

184. Melibiose transport via diffusion (extracellular to periplasm)
   Melibiose [extracellular space] <-> Melibiose [periplasm]
   Genes: k141_1586_1 or k141_614_1

185. Methanol transport via diffusion (extracellular to periplasm)
   Methanol [extracellular space] <-> Methanol [periplasm]
   Genes: k141_1586_1 or k141_23_1 or k141_614_1 (can also be spontaneous)

186. D-methionine transport via diffusion (extracellular to periplasm)
   D-Methionine [extracellular space] <-> D-Methionine [periplasm]
   Genes: k141_1586_1 or k141_614_1

187. L-methionine S-oxide diffusion (extracellular)
   L-Methionine Sulfoxide [extracellular space] <-> L-Methionine Sulfoxide [periplasm]
   Genes: k141_1586_1 or k141_614_1

188. L-methionine R-oxide diffusion (extracellular)
   L-methionine-R-sulfoxide [extracellular space] <-> L-methionine-R-sulfoxide [periplasm]
   Genes: k141_1586_1 or k141_614_1

189. L-methionine transport via diffusion (extracellular to periplasm)
   L-Methionine [extracellular space] <-> L-Methionine [periplasm]
   Genes: k141_1586_1 or k141_614_1

190. Magnesium (Mg+2) transport via diffusion (extracellular to periplasm)
   Magnesium [extracellular space] <-> Magnesium [periplasm]
   Genes: k141_1586_1 or k141_23_1 or k141_264_49 or k141_614_1

191. Mannitol transport via diffusion (extracellular to periplasm)
   D-Mannitol [extracellular space] <-> D-Mannitol [periplasm]
   Genes: k141_1586_1 or k141_614_1

192. Manganese (Mn+2) transport via diffusion (extracellular to periplasm)
   Manganese [extracellular space] <-> Manganese [periplasm]
   Genes: k141_1586_1 or k141_23_1 or k141_614_1

193. Molybdate transport via diffusion (extracellular to periplasm)
   Molybdate [extracellular space] <-> Molybdate [periplasm]
   Genes: k141_1586_1 or k141_23_1 or k141_614_1

194. Methanesulfonate transport via diffusion (extracellular to periplasm)
   Methanesulfonate [extracellular space] <-> Methanesulfonate [periplasm]
   Genes: k141_1586_1 or k141_23_1 or k141_614_1

195. Nitrious oxide transport via diffusion (extracellular to periplasm)
   Nitrous oxide [extracellular space] <-> Nitrous oxide [periplasm]
   Genes: k141_1586_1 or k141_614_1

196. Nicotinic acid transport via diffusion (extracellular to periplasm)
   Nicotinate [extracellular space] <-> Nicotinate [periplasm]
   Genes: k141_1586_1 or k141_614_1

197. Sodium transport via diffusion (extracellular to periplasm)
   Sodium [extracellular space] <-> Sodium [periplasm]
   Genes: k141_1586_1 or k141_23_1 or k141_614_1

198. Ammonia transport via diffusion (extracellular to periplasm)
   Ammonium [extracellular space] <-> Ammonium [periplasm]
   Genes: k141_1586_1 or k141_23_1 or k141_614_1 (can also be spontaneous)

199. Nickel transport via diffusion (extracellular to periplasm)
   Nickel [extracellular space] <-> Nickel [periplasm]
   Genes: k141_1586_1 or k141_23_1 or k141_614_1

200. NMN transport via diffusion (extracellular to periplasm)
   NMN [extracellular space] <-> NMN [periplasm]
   Genes: k141_1586_1 or k141_614_1

201. Nitrite transport via diffusion (extracellular to periplasm)
   Nitrite [extracellular space] <-> Nitrite [periplasm]
   Genes: k141_1586_1 or k141_23_1 or k141_614_1

202. Nitrate transport via diffusion (extracellular to periplasm)
   Nitrate [extracellular space] <-> Nitrate [periplasm]
   Genes: k141_1586_1 or k141_23_1 or k141_614_1

203. Nitric oxide transport via diffusion (extracellular to periplasm)
   Nitric oxide [extracellular space] <-> Nitric oxide [periplasm]
   Genes: k141_1586_1 or k141_614_1

204. Superoxide anion transport via diffusion (extracellular to periplasm)
   Superoxide anion [extracellular space] <-> Superoxide anion [periplasm]
   Genes: k141_1586_1 or k141_614_1

205. Oxygen transport via diffusion (extracellular to periplasm)
   O2 [extracellular space] <-> O2 [periplasm]
   Genes: k141_1586_1 or k141_614_1 (can also be spontaneous)

206. Oxaloacetate transport via diffusion extracellular to periplasm, EC 5.3.2.2
   Oxaloacetate [extracellular space] <-> Oxaloacetate [periplasm]
   Genes: k141_1586_1 or k141_614_1

207. Octanoate transport via diffusion (extracellular to periplasm)
   Octanoate (n-C8:0) [extracellular space] <-> Octanoate (n-C8:0) [periplasm]
   Genes: k141_1586_1 or k141_614_1

208. Ornithine transport via diffusion (extracellular to periplasm)
   Ornithine [extracellular space] <-> Ornithine [periplasm]
   Genes: k141_1586_1 or k141_614_1

209. Orotate transport via diffusion (extracellular to periplasm)
   Orotate [extracellular space] <-> Orotate [periplasm]
   Genes: k141_1586_1 or k141_614_1

210. Phenethylacetaldehyde transport via diffusion (extracellular to periplasm)
   Phenylacetaldehyde [extracellular space] <-> Phenylacetaldehyde [periplasm]
   Genes: k141_1586_1 or k141_614_1

211. Phenethylamine transport via diffusion (extracellular to periplasm)
   Phenethylamine [extracellular space] <-> Phenethylamine [periplasm]
   Genes: k141_1586_1 or k141_614_1

212. Phosphoenolpyruvate transport via diffusion extracellular to periplasm
   Phosphoenolpyruvate [extracellular space] <-> Phosphoenolpyruvate [periplasm]
   Genes: k141_614_1

213. L-phenylalanine transport via diffusion (extracellular to periplasm)
   L-Phenylalanine [extracellular space] <-> L-Phenylalanine [periplasm]
   Genes: k141_1586_1 or k141_614_1

214. Phosphate transport via diffusion (extracellular to periplasm)
   Phosphate [extracellular space] <-> Phosphate [periplasm]
   Genes: k141_1586_1 or k141_23_1 or k141_614_1

215. Pantothenate transport via diffusion (extracellular to periplasm)
   (R)-Pantothenate [extracellular space] <-> (R)-Pantothenate [periplasm]
   Genes: k141_1586_1 or k141_614_1

216. Propanal transport via diffusion (extracellular to periplasm)
   Propanal [extracellular space] <-> Propanal [periplasm]
   Genes: k141_1586_1 or k141_614_1

217. Propionate transport via diffusion
   Propionate (n-C3:0) [extracellular space] <-> Propionate (n-C3:0) [periplasm]
   Genes: k141_1586_1 or k141_23_1 or k141_614_1

218. Phosphonate transport via diffusion (extracellular to periplasm)
   Phosphonate [extracellular space] <-> Phosphonate [periplasm]
   Genes: k141_1586_1 or k141_614_1

219. L-Prolinylglycine transport via diffusion (extracellular to periplasm)
   L-Prolinylglycine [extracellular space] <-> L-Prolinylglycine [periplasm]
   Genes: k141_1586_1 or k141_614_1

220. L-proline transport via diffusion (extracellular to periplasm)
   L-Proline [extracellular space] <-> L-Proline [periplasm]
   Genes: k141_1586_1 or k141_614_1

221. Phospho-L-serine transport via diffusion (extracellular to periplasm)
   O-Phospho-L-serine [extracellular space] <-> O-Phospho-L-serine [periplasm]
   Genes: k141_1586_1 or k141_614_1

222. Putrescine transport via diffusion (extracellular to periplasm)
   Putrescine [extracellular space] <-> Putrescine [periplasm]
   Genes: k141_1586_1 or k141_614_1

223. Pyridoxamine transport via diffusion (extracellular)
   Pyridoxamine [extracellular space] <-> Pyridoxamine [periplasm]
   Genes: k141_1586_1 or k141_614_1

224. Pyridoxine transport via diffusion (extracellular)
   Pyridoxine [extracellular space] <-> Pyridoxine [periplasm]
   Genes: k141_1586_1 or k141_614_1

225. Pyridoxal transport via diffusion (extracellular)
   Pyridoxal [extracellular space] <-> Pyridoxal [periplasm]
   Genes: k141_1586_1 or k141_614_1

226. Pyruvate transport via diffusion (extracellular to periplasm)
   Pyruvate [extracellular space] <-> Pyruvate [periplasm]
   Genes: k141_1586_1 or k141_23_1 or k141_614_1

227. Quinate transport via diffusion (extracellular to periplasm)
   Quinate [extracellular space] <-> Quinate [periplasm]
   Genes: k141_1586_1 or k141_614_1

228. Ribose 5-phosphate transport via diffusion (extracellular to periplasm)
   Alpha-D-Ribose 5-phosphate [extracellular space] <-> Alpha-D-Ribose 5-phosphate [periplasm]
   Genes: k141_1586_1 or k141_614_1

229. Raffinose transport transport via diffusion extracellular to periplasm
   Raffinose [extracellular space] <-> Raffinose [periplasm]
   Genes: k141_1586_1 or k141_614_1

230. Ribose transport via diffusion (extracellular to periplasm)
   D-Ribose [extracellular space] <-> D-Ribose [periplasm]
   Genes: k141_1586_1 or k141_614_1

231. L-rhamnose transport via diffusion (extracellular to periplasm)
   L-Rhamnose [extracellular space] <-> L-Rhamnose [periplasm]
   Genes: k141_1586_1 or k141_614_1

232. D-sorbitol transport via diffusion (extracellular to periplasm)
   D-Sorbitol [extracellular space] <-> D-Sorbitol [periplasm]
   Genes: k141_1586_1 or k141_614_1

233. Selenate transport via diffusion (extracellular to periplasm)
   Selenate [extracellular space] <-> Selenate [periplasm]
   Genes: k141_1586_1 or k141_614_1

234. L-serine transport via diffusion (extracellular to periplasm)
   L-Serine [extracellular space] <-> L-Serine [periplasm]
   Genes: k141_1586_1 or k141_614_1

235. Shikimate transport via diffusion (extracellular to periplasm)
   Shikimate [extracellular space] <-> Shikimate [periplasm]
   Genes: k141_1586_1 or k141_614_1

236. Selenite transport via diffusion (extracellular to periplasm)
   Selenite [extracellular space] <-> Selenite [periplasm]
   Genes: k141_1586_1 or k141_614_1

237. Sulfite transport via diffusion (extracellular to periplasm)
   Sulfite [extracellular space] <-> Sulfite [periplasm]
   Genes: k141_1586_1 or k141_23_1 or k141_614_1

238. Sulfate transport via diffusion (extracellular to periplasm)
   Sulfate [extracellular space] <-> Sulfate [periplasm]
   Genes: k141_1586_1 or k141_160_235 or k141_23_1 or k141_614_1

239. Spermidine transport via diffusion (extracellular to periplasm)
   Spermidine [extracellular space] <-> Spermidine [periplasm]
   Genes: k141_1586_1 or k141_614_1

240. Succinate transport via diffusion (extracellular to periplasm)
   Succinate [extracellular space] <-> Succinate [periplasm]
   Genes: k141_1586_1 or k141_614_1

241. Sucrose transport transport via diffusion (extracellular to periplasm)
   Sucrose [extracellular space] <-> Sucrose [periplasm]
   Genes: k141_1586_1 or k141_614_1

242. Sulfoaceate transport via diffusion (extracellular to periplasm)
   Sulfoacetate [extracellular space] <-> Sulfoacetate [periplasm]
   Genes: k141_1586_1 or k141_23_1 or k141_614_1

243. D Tagatose transport via diffusion extracellular to periplasm
   D-Tagatose [extracellular space] <-> D-Tagatose [periplasm]
   Genes: k141_1586_1 or k141_614_1

244. D-tartrate transport via diffusion (extracellular to periplasm)
   D-tartrate [extracellular space] <-> D-tartrate [periplasm]
   Genes: k141_1586_1 or k141_614_1

245. Tartrate transport via diffusion (extracellular to periplasm)
   L-tartrate [extracellular space] <-> L-tartrate [periplasm]
   Genes: k141_1586_1 or k141_614_1

246. Taurine transport via diffusion (extracellular to periplasm)
   Taurine [extracellular space] <-> Taurine [periplasm]
   Genes: k141_1586_1 or k141_23_1 or k141_614_1

247. Thiocyanate transport via diffusion (extracellular to periplasm)
   Thiocyanate [extracellular space] <-> Thiocyanate [periplasm]
   Genes: k141_1586_1 or k141_614_1

248. Tetrathionate transport via diffusion extracellular to periplasm
   Tetrathionate [extracellular space] <-> Tetrathionate [periplasm]
   Genes: k141_1586_1 or k141_614_1

249. Thymidine transport via diffusion (extracellular to periplasm)
   Thymidine [extracellular space] <-> Thymidine [periplasm]
   Genes: k141_1586_1 or k141_614_1

250. Thiamine transport via diffusion (extracellular to periplasm)
   Thiamin [extracellular space] <-> Thiamin [periplasm]
   Genes: k141_1586_1 or k141_614_1

251. Phospho-L-threonine transport via diffusion (extracellular to periplasm)
   L-Threonine O-3-phosphate [extracellular space] <-> L-Threonine O-3-phosphate [periplasm]
   Genes: k141_1586_1 or k141_614_1

252. L-threonine transport via diffusion (extracellular to periplasm)
   L-Threonine [extracellular space] <-> L-Threonine [periplasm]
   Genes: k141_1586_1 or k141_614_1

253. Thymine transport via diffusion (extracellular to periplasm)
   Thymine [extracellular space] <-> Thymine [periplasm]
   Genes: k141_1586_1 or k141_614_1

254. Trimethylamine N-oxide transport via diffusion (extracellular to periplasm)
   Trimethylamine N-oxide [extracellular space] <-> Trimethylamine N-oxide [periplasm]
   Genes: k141_1586_1 or k141_614_1

255. Trimethylamine transport via diffusion (extracellular to periplasm)
   Trimethylamine [extracellular space] <-> Trimethylamine [periplasm]
   Genes: k141_1586_1 or k141_614_1

256. Trehalose transport via diffusion (extracellular to periplasm)
   Trehalose [extracellular space] <-> Trehalose [periplasm]
   Genes: k141_1586_1 or k141_614_1

257. L-tryptophan transport via diffusion (extracellular to periplasm)
   L-Tryptophan [extracellular space] <-> L-Tryptophan [periplasm]
   Genes: k141_1586_1 or k141_614_1

258. Thiosulfate transport via diffusion (extracellular to periplasm)
   Thiosulfate [extracellular space] <-> Thiosulfate [periplasm]
   Genes: k141_1586_1 or k141_23_1 or k141_614_1

259. Tetracycline transport via diffusion (extracellular to periplasm)
   Tetracycline [extracellular space] <-> Tetracycline [periplasm]
   Genes: k141_1586_1 or k141_614_1

260. Tyramine transport via diffusion (extracellular to periplasm)
   Tyramine [extracellular space] <-> Tyramine [periplasm]
   Genes: k141_1586_1 or k141_614_1

261. Phopho-L-tyrosine transport via diffusion (extracellular to periplasm)
   Phosphotyrosine [extracellular space] <-> Phosphotyrosine [periplasm]
   Genes: k141_1586_1 or k141_614_1

262. L-tyrosine transport via diffusion (extracellular to periplasm)
   L-Tyrosine [extracellular space] <-> L-Tyrosine [periplasm]
   Genes: k141_1586_1 or k141_614_1

263. UDP-N-acetyl-D-glucosamine transport via diffusion (extracellular to periplasm)
   UDP-N-acetyl-D-glucosamine [extracellular space] <-> UDP-N-acetyl-D-glucosamine [periplasm]
   Genes: k141_1586_1 or k141_614_1

264. UDP-N-acetyl-D-galactosamine transport via diffusion (extracellular to periplasm)
   UDP-N-acetyl-D-galactosamine [extracellular space] <-> UDP-N-acetyl-D-galactosamine [periplasm]
   Genes: k141_1586_1 or k141_614_1

265. UDPgalactose transport via diffusion (extracellular to periplasm)
   UDPgalactose [extracellular space] <-> UDPgalactose [periplasm]
   Genes: k141_1586_1 or k141_614_1

266. UDP-D-glucuronate transport via diffusion (extracellular to periplasm)
   UDP-D-glucuronate [extracellular space] <-> UDP-D-glucuronate [periplasm]
   Genes: k141_1586_1 or k141_614_1

267. UDPglucose transport via diffusion (extracellular to periplasm)
   UDPglucose [extracellular space] <-> UDPglucose [periplasm]
   Genes: k141_1586_1 or k141_614_1

268. UMP transport via diffusion (extracellular to periplasm)
   UMP [extracellular space] <-> UMP [periplasm]
   Genes: k141_1586_1 or k141_614_1

269. Uric acid transport
   Urate [extracellular space] <-> Urate [periplasm]
   Genes: k141_614_1

270. Uracil transport via diffusion (extracellular to periplasm)
   Uracil [extracellular space] <-> Uracil [periplasm]
   Genes: k141_1586_1 or k141_614_1

271. Urea transport via diffusion (extracellular to periplasm)
   Urea [extracellular space] <-> Urea [periplasm]
   Genes: k141_1586_1 or k141_614_1

272. L-valine transport via diffusion (extracellular to periplasm)
   L-Valine [extracellular space] <-> L-Valine [periplasm]
   Genes: k141_1586_1 or k141_23_1 or k141_614_1

273. Xanthine transport via diffusion (extracellular to periplasm)
   Xanthine [extracellular space] <-> Xanthine [periplasm]
   Genes: k141_1586_1 or k141_614_1

274. XMP transport via diffusion (extracellular to periplasm)
   Xanthosine 5'-phosphate [extracellular space] <-> Xanthosine 5'-phosphate [periplasm]
   Genes: k141_1586_1 or k141_614_1

275. Xanthosine transport via diffusion (extracellular to periplasm)
   Xanthosine [extracellular space] <-> Xanthosine [periplasm]
   Genes: k141_1586_1 or k141_614_1

276. L-xylulose transport via diffusion (extracellular to periplasm)
   L-Xylulose [extracellular space] <-> L-Xylulose [periplasm]
   Genes: k141_1586_1 or k141_614_1

277. D-xylose transport via diffusion (extracellular to periplasm)
   D-Xylose [extracellular space] <-> D-Xylose [periplasm]
   Genes: k141_1586_1 or k141_614_1

278. Zinc (Zn+2) transport via diffusion (extracellular to periplasm)
   Zinc [extracellular space] <-> Zinc [periplasm]
   Genes: k141_1586_1 or k141_23_1 or k141_614_1